One subsystem of Path2Models BMID000000142436, a genome-scale metabolic model of Liberibacter crescens (strain BT-1): 1 reaction and 1 gene.
The model assigns no subsystems; reactions are grouped by the KEGG pathway of their KEGG reaction, so a group may be only a fragment of its pathway. Arrows are two-way because the pipeline did not curate directions.

reaction | equation | compartment | EC | gene rule | PMID
ATP:D-glucose 6-phosphotransferase | H(+) + beta-D-glucose 6-phosphate(2-) + ADP <=> ATP + D-glucopyranose | intracellular | 2.7.1.1, 2.7.1.2 | B488_06980 | -

Subsystem: Butirosin and neomycin biosynthesis